One subsystem of model_acaldus_new (ruirnunes/MicrobialCommunity), a genome-scale metabolic model of an organism or community that the file does not name: 16 reactions and 17 genes.

1. 2-Phospho-D-glycerate <=> 3-Phospho-D-glycerate, EC 5.4.2.12, 5.4.2.11
   2-Phospho-D-glycerate <=> 3-Phospho-D-glycerate  (inside)
   Genes: AEK57978 or AEK59315

2. ATP + Acetate + CoA <=> AMP + Diphosphate + Acetyl-CoA, EC 6.2.1.1
   Acetate + ATP + CoA <=> Diphosphate + AMP + Acetyl-CoA  (inside)
   Genes: AEK58177

3. Acetyl-CoA + Orthophosphate <=> CoA + Acetyl phosphate, EC 2.3.1.8
   Orthophosphate + Acetyl-CoA <=> Acetyl phosphate + CoA  (inside)
   Genes: AEK58183

4. ATP + Acetate <=> ADP + Acetyl phosphate, EC 2.7.2.1, 2.7.2.15
   Acetate + ATP <=> ADP + Acetyl phosphate  (inside)
   Genes: AEK57973

5. ATP + Pyruvate + H2O <=> AMP + Phosphoenolpyruvate + Orthophosphate, EC 2.7.9.2
   H2O + ATP + Pyruvate <=> Phosphoenolpyruvate + AMP + Orthophosphate  (inside)
   Genes: AEK57979

6. Orthophosphate + Oxaloacetate <=> H2O + Phosphoenolpyruvate + CO2, EC 4.1.1.31
   Orthophosphate + Oxaloacetate <=> H2O + Phosphoenolpyruvate + CO2  (inside)
   Genes: AEK58439

7. 2-Phospho-D-glycerate <=> Phosphoenolpyruvate + H2O, EC 4.2.1.11
   2-Phospho-D-glycerate <=> Phosphoenolpyruvate + H2O  (inside)
   Genes: AEK58475

8. D-Fructose 1,6-bisphosphate + H2O <=> D-Fructose 6-phosphate + Orthophosphate, EC 3.1.3.11
   H2O + D-Fructose 1,6-bisphosphate <=> D-Fructose 6-phosphate + Orthophosphate  (inside)
   Genes: AEK56721 or AEK59511

9. Glutathione + Formaldehyde <=> S-(Hydroxymethyl)glutathione, EC 4.4.1.22
   Formaldehyde + Glutathione <=> S-(Hydroxymethyl)glutathione  (inside)

10. D-Fructose 1,6-bisphosphate <=> Glycerone phosphate + D-Glyceraldehyde 3-phosphate, EC 4.1.2.13
   D-Fructose 1,6-bisphosphate <=> Glycerone phosphate + D-Glyceraldehyde 3-phosphate  (inside)
   Genes: AEK58180

11. ATP + Glycerone <=> ADP + Glycerone phosphate, EC 2.7.1.29
   ATP + Glycerone <=> ADP + Glycerone phosphate  (inside)
   Genes: AEK56880

12. Coenzyme B + Coenzyme M + 2 Reduced ferredoxin + 2 H+ <=> Coenzyme M 7-mercaptoheptanoylthreonine-phosphate heterodisulfide + 2 Oxidized ferredoxin + 2 Hydrogen, EC 1.8.98.5
   Coenzyme B + 2 H+ + Coenzyme M + 2 Reduced ferredoxin <=> 2 Oxidized ferredoxin + 2 Hydrogen + Coenzyme M 7-mercaptoheptanoylthreonine-phosphate heterodisulfide  (inside)
   Genes: AEK59170 or AEK58995

13. O-Phospho-L-serine + 2-Oxoglutarate <=> 3-Phosphonooxypyruvate + L-Glutamate, EC 2.6.1.52
   O-Phospho-L-serine + 2-Oxoglutarate <=> 3-Phosphonooxypyruvate + L-Glutamate  (inside)
   Genes: AEK58036

14. O-Phospho-L-serine + H2O <=> L-Serine + Orthophosphate, EC 3.1.3.3
   H2O + O-Phospho-L-serine <=> L-Serine + Orthophosphate  (inside)
   Genes: AEK59134

15. L-Serine + 5,6,7,8-Tetrahydromethanopterin <=> 5,10-Methylenetetrahydromethanopterin + Glycine + H2O, EC 2.1.2.1
   5,6,7,8-Tetrahydromethanopterin + L-Serine <=> 5,10-Methylenetetrahydromethanopterin + Glycine + H2O  (inside)
   Genes: AEK57229

16. 5,10-Methylenetetrahydrofolate + Glycine + H2O <=> Tetrahydrofolate + L-Serine, EC 2.1.2.1
   Glycine + H2O + 5,10-Methylenetetrahydrofolate <=> L-Serine + Tetrahydrofolate  (inside)
   Genes: AEK57229

Subsystem: Methane metabolism